capsaicin biosynthesis in an organism or community that the file does not name
Subsystem of C_symbiosum (DriesClose/Validation-PaRMMoSaHN), a genome-scale metabolic model of an organism or community that the file does not name. It holds 35 reactions and 1 gene.

1. Butanoate:CoA ligase (AMP-forming), EC 6.2.1.3
   ATP + CoA + Butyrate → PPi + H+ + AMP + Butyryl-CoA  (cytosol)

2. Palmitate:CoA ligase (AMP-forming), EC 6.2.1.3
   ATP + CoA + Palmitate → PPi + H+ + AMP + Palmitoyl-CoA  (cytosol)

3. S-Adenosyl-L-methionine:caffeoyl-CoA 3-O-methyltransferase, EC 2.1.1.104
   S-Adenosyl-L-methionine + Caffeoyl-CoA ⇌ H+ + S-Adenosyl-homocysteine + Feruloyl-CoA  (cytosol)
   Genes: NOEMGP_21800

4. S-adenosyl-L-methionine:caffeoyl-CoA 3-O-methyltransferase, EC 2.1.1.104
   S-Adenosyl-L-methionine + 5-Hydroxyferuloyl-CoA ⇌ 2 H+ + S-Adenosyl-homocysteine + Sinapoyl-CoA  (cytosol)
   Genes: NOEMGP_21800

5. FACOAL140(ISO), EC 6.2.1.3
   ATP + CoA + fa1 → PPi + AMP + fa1coa  (cytosol)

6. FACOAL150(anteiso), EC 6.2.1.3
   ATP + CoA + fa4 → PPi + AMP + fa4coa  (cytosol)

7. FACOAL150(ISO), EC 6.2.1.3
   ATP + CoA + fa3 → PPi + AMP + fa3coa  (cytosol)

8. FACOAL160(ISO), EC 6.2.1.3
   ATP + CoA + fa6 → PPi + AMP + fa6coa  (cytosol)

9. FACOAL170(anteiso), EC 6.2.1.3
   ATP + CoA + fa12 → PPi + AMP + fa12coa  (cytosol)

10. FACOAL170(ISO), EC 6.2.1.3
   ATP + CoA + fa11 → PPi + AMP + fa11coa  (cytosol)

11. acyl-coenzyme A ligase, EC 6.2.1.3
   ATP + CoA + Myristic acid → PPi + H+ + AMP + Myristoyl-CoA  (cytosol)

12. fatty-acid-CoA ligase (decanoate transport via vectoral Co-A coupling), EC 6.2.1.3
   ATP [cytosol] + CoA [cytosol] + H+ [extracellular space] + Decanoate [extracellular space] → PPi [cytosol] + 2 H+ [cytosol] + AMP [cytosol] + Decanoyl-CoA [cytosol]

13. fatty-acid-CoA ligase (dodecanoate transport via vectoral Co-A coupling), EC 6.2.1.3
   ATP [cytosol] + CoA [cytosol] + H+ [extracellular space] + ddca [extracellular space] → PPi [cytosol] + 2 H+ [cytosol] + AMP [cytosol] + Lauroyl-CoA [cytosol]

14. fatty-acid-CoA ligase (tetradecanoate transport via vectoral Co-A coupling), EC 6.2.1.3
   ATP [cytosol] + CoA [cytosol] + H+ [extracellular space] + Myristic acid [extracellular space] → PPi [cytosol] + 2 H+ [cytosol] + AMP [cytosol] + Myristoyl-CoA [cytosol]

15. fatty-acid-CoA ligase (tetradecenoate transport via vectoral Co-A coupling), EC 6.2.1.3
   ATP [cytosol] + CoA [cytosol] + H+ [extracellular space] + tetradecenoate [extracellular space] → PPi [cytosol] + H+ [cytosol] + AMP [cytosol] + Tetradecenoyl-CoA [cytosol]

16. fatty-acid-CoA ligase (hexadecanoate transport via vectoral Co-A coupling), EC 6.2.1.3
   ATP [cytosol] + CoA [cytosol] + H+ [extracellular space] + Palmitate [extracellular space] → PPi [cytosol] + 2 H+ [cytosol] + AMP [cytosol] + Palmitoyl-CoA [cytosol]

17. fatty-acid-CoA ligase (hexadecenoate transport via vectoral Co-A coupling), EC 6.2.1.3
   ATP [cytosol] + CoA [cytosol] + H+ [extracellular space] + hexadecenoate [extracellular space] → PPi [cytosol] + H+ [cytosol] + AMP [cytosol] + Hexadecenoyl-CoA [cytosol]

18. fatty-acid-CoA ligase (octadecanoate transport via vectoral Co-A coupling), EC 6.2.1.3
   ATP [cytosol] + CoA [cytosol] + H+ [extracellular space] + ocdca [extracellular space] → PPi [cytosol] + 2 H+ [cytosol] + AMP [cytosol] + strcoa [cytosol]

19. fatty-acid-CoA ligase (octadecenoate transport via vectoral Co-A coupling), EC 6.2.1.3
   ATP [cytosol] + CoA [cytosol] + H+ [extracellular space] + octadecenoate [extracellular space] → PPi [cytosol] + H+ [cytosol] + AMP [cytosol] + Octadecenoyl-CoA [cytosol]

20. fatty-acid-CoA ligase (hexanoate transport via vectoral Co-A coupling), EC 6.2.1.3
   ATP [cytosol] + CoA [cytosol] + H+ [extracellular space] + Hexanoate [extracellular space] → PPi [cytosol] + 2 H+ [cytosol] + AMP [cytosol] + Hexanoyl-CoA [cytosol]

21. fatty-acid-CoA ligase (octanoate transport via vectoral Co-A coupling), EC 6.2.1.3
   ATP [cytosol] + CoA [cytosol] + H+ [extracellular space] + octanoate [extracellular space] → PPi [cytosol] + 2 H+ [cytosol] + AMP [cytosol] + Octanoyl-CoA [cytosol]

22. octanoyl-CoA ligase, EC 6.2.1.3
   ATP + CoA + octanoate → PPi + H+ + AMP + Octanoyl-CoA  (cytosol)

23. fatty-acid--CoA ligase (octadecynoate), EC 6.2.1.3
   ATP + CoA + octadecynoate → PPi + AMP + Octadecynoyl-CoA  (cytosol)

24. acyl-coenzyme A ligase, EC 6.2.1.3
   ATP + CoA + ocdca → PPi + H+ + AMP + strcoa  (cytosol)

25. acyl-coenzyme A ligase, EC 6.2.1.3
   ATP + CoA + ddca → PPi + H+ + AMP + Lauroyl-CoA  (cytosol)

26. fatty-acid--CoA ligase (decanoate), peroxisomal, EC 6.2.1.3
   ATP + CoA + Decanoate → PPi + H+ + AMP + Decanoyl-CoA  (cytosol)

27. fatty-acid--CoA ligase (Iso-C16:1), EC 6.2.1.3
   ATP + CoA + Fatty acid (Iso-C16:1) ⇌ PPi + H+ + AMP + Iso-C16:1 CoA  (cytosol)

28. fatty-acid--CoA ligase (anteiso-C17:1), EC 6.2.1.3
   ATP + CoA + Fatty acid (Anteiso-C17:1) ⇌ PPi + H+ + AMP + Anteiso-C17:1 CoA  (cytosol)

29. fatty-acid--CoA ligase (Iso-C17:1), EC 6.2.1.3
   ATP + CoA + Fatty acid (Iso-C17:1) ⇌ PPi + H+ + AMP + Iso-C17:1 CoA  (cytosol)

30. fatty-acid--CoA ligase (Iso-C14:0), EC 6.2.1.3
   ATP + CoA + fa1 → PPi + AMP + Iso-C14:0 CoA  (cytosol)

31. fatty-acid--CoA ligase (anteiso-C15:0), EC 6.2.1.3
   ATP + CoA + fa4 → PPi + AMP + Anteiso-C15:0 CoA  (cytosol)

32. fatty-acid--CoA ligase (Iso-C15:0), EC 6.2.1.3
   ATP + CoA + fa3 → PPi + AMP + Iso-C15:0 CoA  (cytosol)

33. fatty-acid--CoA ligase (Iso-C16:0), EC 6.2.1.3
   ATP + CoA + fa6 → PPi + AMP + Iso-C16:0 CoA  (cytosol)

34. fatty-acid--CoA ligase (Iso-C17:0), EC 6.2.1.3
   ATP + CoA + fa11 → PPi + AMP + Iso-C17:0 CoA  (cytosol)

35. acyl coa transferase (c18:1(c9)), EC 6.2.1.3
   ATP + CoA + Oleate → PPi + H+ + AMP + cis-octadec-9-enoyl-coa  (cytosol)